One subsystem of Skeletal Muscle ['T3(81427)'] (ACabbia/tissueModels-distance), a genome-scale metabolic model of an organism or community that the file does not name: 4 reactions and 2 genes.
The model file names no subsystems; reactions are grouped by the subsystem or pathway that their identifiers have in BiGG, VMH, KEGG or MetaCyc, so a group may be only a fragment of its pathway.

1. L-Glutamate 5-semialdehyde:NAD+ oxidoreductase Arginine and proline metabolism EC:1.5.1.12, EC 1.2.1.88
   L-glutamic 5-semialdehyde + H2O + NAD(1-) <-> L-glutamate(1-) + 2 H+ + NADH(2-)  (mitochondrion)
   Genes: HGNC:406

2. L-Glutamine:pyruvate aminotransferase Glutamate metabolism EC:2.6.1.15
   L-glutamine + pyruvate -> 2-oxoglutaramate + L-alanine  (cytoplasm)

3. L-Glutamine:pyruvate aminotransferase Glutamate metabolism EC:2.6.1.15
   L-glutamine + pyruvate -> 2-oxoglutaramate + L-alanine  (mitochondrion)

4. 2-Oxoglutaramate amidohydrolase Glutamate metabolism EC:3.5.1.3, EC 3.5.1.111
   2-oxoglutaramate + H2O -> 2-oxoglutarate(2-) + ammonium  (mitochondrion)
   Genes: HGNC:29878

Genes: HGNC:406, HGNC:29878

Subsystem: UREA CYCLE